AH_model (Danielmoraisg/Master-degree): Cysteine and methionine metabolism
Organism: an organism or community that the file does not name
27 reactions and 21 genes.

- C00065_L-Serine <-> C00001 + C02218_Dehydroalanine in the cytoplasmic. R00590 C3 (L-Serine<=>Dehydroalanine+H2O) (EC 4.3.1.17), encoded by CHA1A_KLULA_KLLA0C00440g or CHA1B_KLULA_KLLA0E01805g.
- C00001 + C00073_L-Methionine + C00002_ATP -> C00009_Orthophosphate + C00019_S-Adenosyl-L-methionine + C00013_Diphosphate in the cytoplasmic. R00177 C3 (ATP+L-Methionine+H2O=>Orthophosphate+Diphosphate+S-Adenosyl-L-methionine) (EC 2.5.1.6), encoded by SAM2_KLULA_KLLA0C01782g.
- C00001 + C15651_2-Hydroxy-3-keto-5-methylthiopentenyl-1-phosphate <-> C15606_1,2-Dihydroxy-5-(methylthio)pent-1-en-3-one + C00009_Orthophosphate in the cytoplasmic. R07394 C3 (2-Hydroxy-3-keto-5-methylthiopentenyl-1-phosphate+H2O<=>1,2-Dihydroxy-5-(methylthio)pent-1-en-3-one+Orthophosphate) (EC 3.1.3.77, 3.1.3.87), encoded by UTR4_KLLA0E22111g.
- C00001 + C15650_2,3-Diketo-5-methylthiopentyl-1-phosphate <-> C15606_1,2-Dihydroxy-5-(methylthio)pent-1-en-3-one + C00009_Orthophosphate in the cytoplasmic. R07395 C3 (2,3-Diketo-5-methylthiopentyl-1-phosphate+H2O<=>1,2-Dihydroxy-5-(methylthio)pent-1-en-3-one+Orthophosphate) (EC 3.1.3.77), encoded by UTR4_KLLA0E22111g.
- C00170_5'-Methylthioadenosine + C00009_Orthophosphate -> C00147_Adenine + C04188_S-Methyl-5-thio-D-ribose 1-phosphate in the cytoplasmic. R01402 C3 (5'-Methylthioadenosine+Orthophosphate=>Adenine+S-Methyl-5-thio-D-ribose1-phosphate) (EC 2.4.2.28), encoded by MEU1_KLULA_KLLA0F15664g.
- C04188_S-Methyl-5-thio-D-ribose 1-phosphate <-> C04582_S-Methyl-5-thio-D-ribulose 1-phosphate in the cytoplasmic. R04420 C3 (S-Methyl-5-thio-D-ribose1-phosphate<=>S-Methyl-5-thio-D-ribulose1-phosphate) (EC 5.3.1.23), encoded by MRI1_KLULA_KLLA0D15455g.
- C04582_S-Methyl-5-thio-D-ribulose 1-phosphate <-> C15650_2,3-Diketo-5-methylthiopentyl-1-phosphate + C00001 in the cytoplasmic. R07392 C3 (S-Methyl-5-thio-D-ribulose1-phosphate<=>2,3-Diketo-5-methylthiopentyl-1-phosphate+H2O) (EC 4.2.1.109), encoded by MDE1_KLLA0E16435g.
- C02291_L-Cystathionine + C00001 -> C00155_L-Homocysteine + C00014 + C00022_Pyruvate in the cytoplasmic. R01286 C3 (L-Cystathionine+H2O=>L-Homocysteine+NH3+Pyruvate) (EC 4.4.1.8), encoded by STR3_KLULA_KLLA0C17028g.
- C00001 + C00097_L-Cysteine <-> C00014 + C00022_Pyruvate + C00283_Hydrogen sulfide in the cytoplasmic. R00782 C3 (L-Cysteine+H2O<=>Hydrogensulfide+Pyruvate+NH3) (EC 4.4.1.1, 4.4.1.8), encoded by CYS3_KLULA_KLLA0F07909g or CYSA_KLULA_KLLA0E21319g or STR3_KLULA_KLLA0C17028g.
- C00283_Hydrogen sulfide + C01118_O-Succinyl-L-homoserine -> C00155_L-Homocysteine + C00042_Succinate in the cytoplasmic. R01288 C3 (O-Succinyl-L-homoserine+Hydrogensulfide=>L-Homocysteine+Succinate) (EC 2.5.1.48), encoded by STR2_KLULA_KLLA0B04378g.
- C00155_L-Homocysteine + C00019_S-Adenosyl-L-methionine -> C00073_L-Methionine + C00021_S-Adenosyl-L-homocysteine in the cytoplasmic. R00650 C3 (S-Adenosyl-L-methionine+L-Homocysteine=>S-Adenosyl-L-homocysteine+L-Methionine) (EC 2.1.1.10), encoded by SAM4_KLULA_KLLA0D01551g.
- C00025_L-Glutamate + C01180_4-Methylthio-2-oxobutanoic acid <-> C00073_L-Methionine + C00026_2-Oxoglutarate in the cytoplasmic. R07396 C3 (4-Methylthio-2-oxobutanoicacid+L-Glutamate<=>L-Methionine+2-Oxoglutarate) (EC 2.6.1.5, 2.6.1.57), encoded by AAT1_KLULA_KLLA0F13640g or AAT2_KLULA_KLLA0F17754g.
- C00001 + C00073_L-Methionine + C00343_Thioredoxin disulfide <-> C02989_L-Methionine S-oxide + C00342_Thioredoxin in the cytoplasmic. R02025 C3 (L-Methionine+Thioredoxindisulfide+H2O<=>L-MethionineS-oxide+Thioredoxin) (EC 1.8.4.13, 1.8.4.14), encoded by FRMSR_KLLA0F26587g.
- C00979_O-Acetyl-L-serine + C00342_Thioredoxin + C00080_H+ + C00320_Thiosulfate -> C00094_Sulfite + C00097_L-Cysteine + C00343_Thioredoxin disulfide + C00033_Acetate in the cytoplasmic. R04859 C3 (O-Acetyl-L-serine+Thiosulfate+Thioredoxin+H+=>L-Cysteine+Sulfite+Thioredoxindisulfide+Acetate) (EC 2.5.1.47, 2.5.1.49), encoded by CYSK_KLULA_KLLA0C18029g or MET17_KLLA0D04037g or YGR012W_KLULA_KLLA0F01815g.
- C00097_L-Cysteine + C01118_O-Succinyl-L-homoserine -> C02291_L-Cystathionine + C00042_Succinate in the cytoplasmic. R03260 C3 (O-Succinyl-L-homoserine+L-Cysteine=>L-Cystathionine+Succinate) (EC 2.5.1.48), encoded by STR2_KLULA_KLLA0B04378g.
- C00026_2-Oxoglutarate + C00097_L-Cysteine <-> C00957_Mercaptopyruvate + C00025_L-Glutamate in the cytoplasmic. R00895 C3 (L-Cysteine+2-Oxoglutarate<=>Mercaptopyruvate+L-Glutamate) (EC 2.6.1.1, 2.6.1.3), encoded by AAT1_KLULA_KLLA0F13640g or AAT2_KLULA_KLLA0F17754g.
- C00026_2-Oxoglutarate + C00506_L-Cysteate <-> C00025_L-Glutamate + C05528_3-Sulfopyruvate in the cytoplasmic. R02433 C3 (L-Cysteate+2-Oxoglutarate<=>3-Sulfopyruvate+L-Glutamate) (EC 2.6.1.1), encoded by AAT1_KLULA_KLLA0F13640g or AAT2_KLULA_KLLA0F17754g.
- C00026_2-Oxoglutarate + C00097_L-Cysteine <-> C00957_Mercaptopyruvate + C00302_DL-Glutamate in the cytoplasmic. R00896 C3 (L-Cysteine+2-Oxoglutarate<=>Mercaptopyruvate+DL-Glutamate) (EC 2.6.1.1), encoded by AAT1_KLULA_KLLA0F13640g or AAT2_KLULA_KLLA0F17754g.
- C00026_2-Oxoglutarate + C00606_3-Sulfino-L-alanine -> C05527_3-Sulfinylpyruvate + C00025_L-Glutamate in the cytoplasmic. R02619 C3 (3-Sulfino-L-alanine+2-Oxoglutarate=>3-Sulfinylpyruvate+L-Glutamate) (EC 2.6.1.1), encoded by AAT1_KLULA_KLLA0F13640g or AAT2_KLULA_KLLA0F17754g.
- C00001 + C00021_S-Adenosyl-L-homocysteine -> C00212_Adenosine + C00155_L-Homocysteine in the cytoplasmic. R00192 C3 (S-Adenosyl-L-homocysteine+H2O=>Adenosine+L-Homocysteine) (EC 3.3.1.1), encoded by SAH1_KLULA_KLLA0A01199g.
- C00155_L-Homocysteine + C04489_5-Methyltetrahydropteroyltri-L-glutamate -> C00073_L-Methionine + C04144_Tetrahydropteroyltri-L-glutamate in the cytoplasmic. R04405 C3 (5-Methyltetrahydropteroyltri-L-glutamate+L-Homocysteine=>Tetrahydropteroyltri-L-glutamate+L-Methionine) (EC 2.1.1.14), encoded by MET6_KLULA_KLLA0E20065g.
- C00283_Hydrogen sulfide + C01077_O-Acetyl-L-homoserine -> C00155_L-Homocysteine + C00033_Acetate in the cytoplasmic. R01287 C3 (O-Acetyl-L-homoserine+Hydrogensulfide=>L-Homocysteine+Acetate) (EC 2.5.1.49), encoded by MET17_KLLA0D04037g.
- C00001 + C00491_L-Cystine -> C01962_Thiocysteine + C00014 + C00022_Pyruvate in the cytoplasmic. R02408 C3 (L-Cystine+H2O=>Pyruvate+NH3+Thiocysteine) (EC 4.4.1.1, 4.4.1.8), encoded by CYS3_KLULA_KLLA0F07909g or CYSA_KLULA_KLLA0E21319g or STR3_KLULA_KLLA0C17028g.
- C15650_2,3-Diketo-5-methylthiopentyl-1-phosphate <-> C15651_2-Hydroxy-3-keto-5-methylthiopentenyl-1-phosphate in the cytoplasmic. R07393 C3 (2,3-Diketo-5-methylthiopentyl-1-phosphate<=>2-Hydroxy-3-keto-5-methylthiopentenyl-1-phosphate) (EC 3.1.3.77, 5.3.2.5), encoded by UTR4_KLLA0E22111g.
- C15606_1,2-Dihydroxy-5-(methylthio)pent-1-en-3-one + C00007_Oxygen <-> C00058_Formate + C01180_4-Methylthio-2-oxobutanoic acid in the cytoplasmic. R07364 C3 (1,2-Dihydroxy-5-(methylthio)pent-1-en-3-one+Oxygen<=>4-Methylthio-2-oxobutanoicacid+Formate) (EC 1.13.11.54), encoded by ADI1_KLULA_KLLA0D14487g.
- C15606_1,2-Dihydroxy-5-(methylthio)pent-1-en-3-one + C00007_Oxygen <-> C00058_Formate + C08276_3-(Methylthio)propionic acid + C00237 in the cytoplasmic. R07363 C3 (1,2-Dihydroxy-5-(methylthio)pent-1-en-3-one+Oxygen<=>3-(Methylthio)propionicacid+Formate+CO) (EC 1.13.11.53), encoded by ADI1_KLULA_KLLA0D14487g.
- C00979_O-Acetyl-L-serine + C00320_Thiosulfate + C00080_H+ -> C05824_S-Sulfo-L-cysteine + C00033_Acetate in the cytoplasmic. R03132 C3 corrected (O-Acetyl-L-serine+Thiosulfate+H+=>S-Sulfo-L-cysteine+Acetate) (EC 2.5.1.48), encoded by STR2_KLULA_KLLA0B04378g.

Genes: STR2_KLULA_KLLA0B04378g, SAM2_KLULA_KLLA0C01782g, AAT1_KLULA_KLLA0F13640g, AAT2_KLULA_KLLA0F17754g, MDE1_KLLA0E16435g, SAM4_KLULA_KLLA0D01551g, MET6_KLULA_KLLA0E20065g, STR3_KLULA_KLLA0C17028g, CYS3_KLULA_KLLA0F07909g, CYSA_KLULA_KLLA0E21319g, FRMSR_KLLA0F26587g, UTR4_KLLA0E22111g, MRI1_KLULA_KLLA0D15455g, ADI1_KLULA_KLLA0D14487g, CHA1A_KLULA_KLLA0C00440g, CHA1B_KLULA_KLLA0E01805g, SAH1_KLULA_KLLA0A01199g, MEU1_KLULA_KLLA0F15664g, CYSK_KLULA_KLLA0C18029g, MET17_KLLA0D04037g, YGR012W_KLULA_KLLA0F01815g